Lipopolysaccharide biosynthesis in Leptospira borgpetersenii serovar Hardjo-bovis str. L550
Subsystem of 355276.3 (emmamglass/PATHGENN), a genome-scale metabolic model of Leptospira borgpetersenii serovar Hardjo-bovis str. L550. It holds 16 reactions and 23 genes.
The model file names no subsystems; reactions are grouped by the subsystem or pathway that their identifiers have in BiGG, VMH, KEGG or MetaCyc, so a group may be only a fragment of its pathway.
Gene identifiers with a prefix, such as lbj:LBJ_1142, appear to be sequence matches in KEGG and can belong to other species.

1. sedoheptulose 7-phosphate isomerase (rxn13947_c), EC 5.3.1.28
   Sedoheptulose7-phosphate <-> D-Glycero-D-manno-heptose7-phosphate  (cytosol)
   Genes: lbj:LBJ_1142 or lbj:LBJ_1916

2. D-glycero-D-manno-heptose 7-phosphate kinase (rxn13941_c), EC 2.7.1.167
   ATP + D-Glycero-D-manno-heptose7-phosphate <-> D-Glycero-D-manno-heptose1-7-bisphosphate + ADP + H+  (cytosol)
   Genes: lmay:DPV73_14880

3. D-glycero-alpha-D-manno-heptose 7-phosphate aldose-ketose-isomerase (rxn16611_c), EC 5.3.1.28
   Sedoheptulose7-phosphate <-> (5R)-5-[(1R)-1-hydroxy-2-(phosphonatooxy)ethyl]-alpha-D-lyxopyranose  (cytosol)
   Genes: lbj:LBJ_1142 or lbj:LBJ_1916

4. D-glycero-D-manno-hepose 1-phosphate adenyltransferase (rxn13940_c), EC 2.7.7.70
   D-Glycero-D-manno-heptose1-phosphate + ATP -> ADP-D-glycero-D-manno-heptose + PPi  (cytosol)
   Genes: lmay:DPV73_14880 or lbj:LBJ_1452

5. ADP-D-glycero-D-manno-heptose 6-epimerase (rxn03511_c), EC 5.1.3.20
   ADP-D-glycero-D-manno-heptose <-> ADP-L-glycero-D-manno-heptose  (cytosol)
   Genes: lbl:LBL_1523

6. CTP:3-deoxy-D-manno-octulosonate cytidylyltransferase (rxn02405_c), EC 2.7.7.38
   KDO + CTP -> CMP-KDO + PPi + H+  (cytosol)
   Genes: lyj:FKV23_08795 or lbj:LBJ_1144 or lbj:LBJ_0338

7. Cmp-3-Deoxy-D-Manno-Oct-2-Ulosonate:(Kdo)-Lipid Iva 3-Deoxy-D-Manno-Oct-2-Ulosonate Transferase (rxn03439_c), EC 2.4.99.13
   KDO-lipid IV(A) + CMP-KDO <-> kdo2-lipid iva + CMP + H+  (cytosol)
   Genes: abg:Asbog_01676 or lbj:LBJ_0976 or hhl:Halha_2401

8. LAUROYLACYLTRAN-RXN (rxn20026_c), EC 2.3.1.-, 2.3.1.241
   kdo2-lipid iva + Dodecanoyl-ACP <-> Lauroyl-KDO2-lipid IV(A) + ACP  (cytosol)
   Genes: lbj:LBJ_0231

9. (3R)-3-Hydroxymyristoyl-[Acyl-Carrier Protein]:Udp-3-O-[(3R)-3-Hydroxymyristoyl]-Alpha-D-Glucosamine N-Acetyltransferase (rxn06723_c), EC 2.3.1.191
   UDP-2,3-bis(3-hydroxytetradecanoyl)glucosamine + ACP <-> UDP-3-O-(beta-hydroxymyristoyl)-D-glucosamine + HMA  (cytosol)
   Genes: lbl:LBL_0059 or lbj:LBJ_0445

10. LpxC deacetylase (rxn31098_c), EC 3.5.1.108
   UDP-3-O-(beta-hydroxymyristoyl)-N-acetylglucosamine + H2O <-> UDP-3-O-(beta-hydroxymyristoyl)-D-glucosamine + Acetate  (cytosol)
   Genes: brm:Bmur_0931 or lbj:LBJ_1315

11. (R)-3-Hydroxytetradecanoly-[Acyl-Carrier-Protein]:Udp-N-Acetyl-Glucosamine 3-O-(3-Hydroxytetradecanoyl)Transferase (rxn06729_c), EC 2.3.1.129
   UDP-N-acetylglucosamine + H+ + HMA <-> UDP-3-O-(beta-hydroxymyristoyl)-N-acetylglucosamine + ACP  (cytosol)
   Genes: lbj:LBJ_0408

12. Cmp-3-Deoxy-D-Manno-Oct-2-Ulosonate:Lipid Iva 3-Deoxy-D-Manno-Oct-2-Ulosonate Transferase (rxn03182_c), EC 2.4.99.12
   CMP-KDO + Lipid IV(A) <-> KDO-lipid IV(A) + CMP + H+  (cytosol)
   Genes: abg:Asbog_01676 or lbj:LBJ_0976 or hhl:Halha_2401

13. 2-Dehydro-3-deoxy-D-octonate-8-phosphate (rxn32365_c), EC 2.5.1.55, 4.1.2.16
   H2O + Phosphoenolpyruvate + D-Arabinose5-phosphate -> 3-Deoxy-D-manno-octulosonate8-phosphate + Phosphate  (cytosol)
   Genes: lbj:LBJ_1450

14. Udp-2,3-Diacylglucosamine Pyrophosphatase (rxn20046_c), EC 3.6.1.54
   H2O + UDP-2,3-bis(3-hydroxytetradecanoyl)glucosamine -> 2 H+ + UMP + Lipid X  (cytosol)
   Genes: ant:Arnit_0892

15. Udp-2,3-Bis(3-Hydroxytetradecanoyl)Glucosamine:2,3-Bis-(3-Hydroxytetradecanoyl)-Alpha-D-Glucosaminyl-1-Phosphate 2,3-Bis(3-Hydroxytetradecanoyl)-Glucosaminyltransferase (rxn03159_c), EC 2.4.1.182
   UDP-2,3-bis(3-hydroxytetradecanoyl)glucosamine + Lipid X <-> Lipid A disaccharide + UDP  (cytosol)
   Genes: lbj:LBJ_2279 or hmc:HYPMC_2860

16. Lipid-A 4'-Kinase (rxn27286_c), EC 2.7.1.130
   ATP + Lipid A disaccharide <-> Lipid IV(A) + ADP + H+  (cytosol)
   Genes: lbj:LBJ_2673 or paeu:BN889_03330

Genes: lbj:LBJ_1142, lbj:LBJ_1916, lmay:DPV73_14880, lbj:LBJ_1452, brm:Bmur_0931, lbj:LBJ_1315, lbj:LBJ_2279, hmc:HYPMC_2860, lbl:LBL_0059, lbj:LBJ_0445, lyj:FKV23_08795, lbj:LBJ_1144, lbj:LBJ_0338, lbj:LBJ_2673, paeu:BN889_03330, lbj:LBJ_1450, lbj:LBJ_0231, lbj:LBJ_0408, ant:Arnit_0892, abg:Asbog_01676, lbj:LBJ_0976, hhl:Halha_2401, lbl:LBL_1523